Mergem of model_cgriseus translated to metanetx (mergem v1.1.0) (natJimenez/eukaryo_methods), a genome-scale metabolic model of an organism or community that the file does not name: subsystems with one or two reactions
The model file names no subsystems; reactions are grouped by the subsystem or pathway that their identifiers have in BiGG, VMH, KEGG or MetaCyc, so a group may be only a fragment of its pathway.

Bisphenol degradation
1. 4-Hydroxyphenyl acetate + H2O <=> Hydroquinone + Acetate, EC 3.1.1.2
   4-Hydroxyphenyl acetate + H2O <=> Hydroquinone + Acetate  (cytoplasmic)
   Genes: EGW06948_1 or EGW06947_1

Zeatin biosynthesis
1. Dimethylallyl diphosphate + tRNA adenine <=> Diphosphate + tRNA containing 6-isopentenyladenosine
   Dimethylallyl diphosphate + tRNA adenine <=> Diphosphate + tRNA containing 6-isopentenyladenosine  (cytoplasmic)
2. Dimethylallyl diphosphate + tRNA adenine <=> Diphosphate + tRNA containing 6-isopentenyladenosine, EC 2.5.1.75
   Dimethylallyl diphosphate + tRNA adenine <=> tRNA containing 6-isopentenyladenosine + Diphosphate  (mitochondria)
   Genes: EGV92584_1

rutin degradation
1. Quercetin + Oxygen <=> 2-Protocatechoylphloroglucinolcarboxylate + CO, EC 1.13.11.24
   Quercetin + Oxygen <=> CO + 2-Protocatechoylphloroglucinolcarboxylate  (cytoplasmic)
   Genes: EGW01660_1

colanic acid building blocks biosynthesis
1. GDP-4-dehydro-6-deoxy-D-mannose <=> GDP-4-keto-6-L-deoxygalactose, EC 1.1.1.271
   GDP-4-dehydro-6-deoxy-D-mannose <=> GDP-4-keto-6-L-deoxygalactose  (nuclear)
   Genes: EGW13771_1
2. GDP-4-dehydro-6-deoxy-D-mannose <=> GDP-4-keto-6-L-deoxygalactose, EC 1.1.1.271
   GDP-4-dehydro-6-deoxy-D-mannose <=> GDP-4-keto-6-L-deoxygalactose  (cytoplasmic)
   Genes: EGW13771_1

spermine and spermidine degradation I
1. N1-Acetylspermine + Oxygen + H2O <=> Spermidine + 3-Acetamidopropanal + Hydrogen peroxide, EC 1.5.3.13, 1.5.3.17
   N1-Acetylspermine + Oxygen + H2O <=> Spermidine + Hydrogen peroxide + 3-Acetamidopropanal  (cytoplasmic)
   Genes: EGV92410_1
2. N1-Acetylspermidine + Oxygen + H2O <=> Putrescine + 3-Acetamidopropanal + Hydrogen peroxide, EC 1.5.3.13, 1.5.3.17
   Oxygen + N1-Acetylspermidine + H2O <=> Putrescine + Hydrogen peroxide + 3-Acetamidopropanal  (cytoplasmic)
   Genes: EGV92410_1

Rapoport-Luebering glycolytic shunt
1. 2,3-Bisphospho-D-glycerate + H2O <=> 2-Phospho-D-glycerate + Orthophosphate, EC 3.1.3.80
   H2O + 2,3-Bisphospho-D-glycerate <=> 2-Phospho-D-glycerate + Orthophosphate  (cytoplasmic)
   Genes: EGW01190_1

pentose phosphate pathway (oxidative branch) I
1. D-Glucose 6-phosphate + NADP+ <=> D-Glucono-1,5-lactone 6-phosphate + NADPH + H+, EC 1.1.1.49
   NADP+ + D-Glucose 6-phosphate <=> D-Glucono-1,5-lactone 6-phosphate + H+ + NADPH  (extracellular)
   Genes: EGW11380_1 or EGV96607_1
2. D-Glucose 6-phosphate + NADP+ <=> D-Glucono-1,5-lactone 6-phosphate + NADPH + H+, EC 1.1.1.363, 1.1.1.49
   NADP+ + D-Glucose 6-phosphate <=> D-Glucono-1,5-lactone 6-phosphate + NADPH + H+  (cytoplasmic)
   Genes: EGW11380_1 or EGV96607_1

L-tryptophan degradation XI (mammalian, via kynurenine)
1. Xanthurenic acid + H2O <=> 4-(2-Amino-3-hydroxyphenyl)-2,4-dioxobutanoate, EC 2.6.1.7, 2.6.1.63
   Xanthurenic acid + H2O <=> 4-(2-Amino-3-hydroxyphenyl)-2,4-dioxobutanoate  (cytoplasmic)
   Genes: EGW05304_1 or EGW05304_1 or EGV99305_1
2. 4-(2-Aminophenyl)-2,4-dioxobutanoate <=> 4-Hydroxy-2-quinolinecarboxylic acid + H2O, EC 2.6.1.7, 2.6.1.63
   4-(2-Aminophenyl)-2,4-dioxobutanoate <=> 4-Hydroxy-2-quinolinecarboxylic acid + H2O  (cytoplasmic)
   Genes: EGV99305_1 or EGW05304_1 or EGW05304_1

(+)-camphor degradation
1. 5-Oxo-1,2-campholide <=> [(1R)-2,2,3-Trimethyl-5-oxocyclopent-3-enyl]acetate
   5-Oxo-1,2-campholide <=> [(1R)-2,2,3-Trimethyl-5-oxocyclopent-3-enyl]acetate  (cytoplasmic)

8-oxo-(d)GTP detoxification II
1. 8-Oxo-dGDP + H2O <=> 8-Oxo-dGMP + Orthophosphate, EC 3.6.1.58
   H2O + 8-Oxo-dGDP <=> 8-Oxo-dGMP + Orthophosphate  (peroxisome)
   Genes: EGV95430_1 or EGV91958_1
2. 8-Oxo-dGDP + H2O <=> 8-Oxo-dGMP + Orthophosphate, EC 3.6.1.58
   8-Oxo-dGDP + H2O <=> 8-Oxo-dGMP + Orthophosphate  (cytoplasmic)
   Genes: EGV91958_1 or EGV95430_1

dehydro-D-arabinono-1,4-lactone biosynthesis
1. D-Arabinono-1,4-lactone + Oxygen <=> Dehydro-D-arabinono-1,4-lactone + Hydrogen peroxide, EC 1.1.3.37
   Oxygen + D-Arabinono-1,4-lactone <=> Dehydro-D-arabinono-1,4-lactone + Hydrogen peroxide  (cytoplasmic)
   Genes: EGW05786_1

hypusine biosynthesis
1. Spermidine + NAD+ <=> Dehydrospermidine + NADH + H+, EC 2.5.1.46
   Spermidine + NAD+ <=> NADH + H+ + Dehydrospermidine  (cytoplasmic)
   Genes: EGW00593_1

C20 prostanoid biosynthesis
1. Prostaglandin D2 + NADP+ <=> (5Z,13E)-9alpha-Hydroxy-11,15-dioxoprosta-5,13-dienoate + NADPH + H+, EC 1.1.1.196
   NADP+ + Prostaglandin D2 <=> NADPH + (5Z,13E)-9alpha-Hydroxy-11,15-dioxoprosta-5,13-dienoate + H+  (cytoplasmic)
   Genes: EGW00851_1 or EGW00853_1 or EGW00852_1 or EGW12318_1 or EGW00848_1 or EGW12588_1 or EGW00850_1 or EGW00847_1 or EGW00854_1

Ethylbenzene degradation
1. Benzoylacetyl-CoA + CoA <=> Benzoyl-CoA + Acetyl-CoA, EC 2.3.1.16
   Benzoylacetyl-CoA + CoA <=> Benzoyl-CoA + Acetyl-CoA  (cytoplasmic)
   Genes: EGW05870_1 or EGV95843_1 or EGV97950_1 or EGW00823_1
2. Benzoylacetyl-CoA + CoA <=> Benzoyl-CoA + Acetyl-CoA, EC 2.3.1.16
   Benzoylacetyl-CoA + CoA <=> Benzoyl-CoA + Acetyl-CoA  (peroxisome)
   Genes: EGV95843_1 or EGW05870_1 or EGV97950_1 or EGW00823_1

glycocholate metabolism (bacteria)
1. Cholic acid + NAD+ <=> 7-Oxodeoxycholate + NADH + H+
   Cholic acid + NAD+ <=> NADH + 7-Oxodeoxycholate + H+  (cytoplasmic)
2. Cholic acid + NAD+ <=> 7-Oxodeoxycholate + NADH + H+, EC 1.1.1.159
   NAD+ + Cholic acid <=> 7-Oxodeoxycholate + H+ + NADH  (mitochondria)
   Genes: EGW02330_1

(aminomethyl)phosphonate degradation
1. Diphosphate + H2O <=> 2 Orthophosphate, EC 3.6.1.1
   Diphosphate + H2O <=> 2 Orthophosphate  (cytoplasmic)
   Genes: EGV94819_1 or EGW00872_1 or EGW14925_1 or EGV93776_1
2. Diphosphate + H2O <=> 2 Orthophosphate, EC 3.6.1.1
   Diphosphate + H2O <=> 2 Orthophosphate  (nuclear)
   Genes: EGV94819_1 or EGW00872_1 or EGV93776_1 or EGW14925_1

acetyl-CoA fermentation to butanoate II
1. 3-Hydroxybutanoyl-CoA + NADP+ <=> Acetoacetyl-CoA + NADPH + H+
   3-Hydroxybutanoyl-CoA + NADP+ <=> Acetoacetyl-CoA + NADPH + H+  (cytoplasmic)
2. 3-Hydroxybutanoyl-CoA + NADP+ <=> Acetoacetyl-CoA + NADPH + H+, EC 1.1.1.157
   3-Hydroxybutanoyl-CoA + NADP+ <=> NADPH + Acetoacetyl-CoA + H+  (mitochondria)
   Genes: EGW07349_1

NADPH repair (eukaryotes)
1. ATP + (6S)-6beta-Hydroxy-1,4,5,6-tetrahydronicotinamide-adenine dinucleotide phosphate <=> ADP + Orthophosphate + NADPH, EC 4.2.1.93
   ATP + (6S)-6beta-Hydroxy-1,4,5,6-tetrahydronicotinamide-adenine dinucleotide phosphate <=> NADPH + ADP + Orthophosphate  (cytoplasmic)
   Genes: EGW03841_1

furaneol and mesifurane biosynthesis
1. 4-Hydroxy-2,5-dimethylfuran-3(2H)-one + NADP+ <=> 4-Hydroxy-5-methyl-2-methylenefuran-3(2H)-one + NADPH + H+, EC 1.3.1.105
   4-Hydroxy-2,5-dimethylfuran-3(2H)-one + NADP+ <=> NADPH + H+ + 4-Hydroxy-5-methyl-2-methylenefuran-3(2H)-one  (mitochondria)
   Genes: EGV98822_1
2. 4-Hydroxy-2,5-dimethylfuran-3(2H)-one + NADP+ <=> 4-Hydroxy-5-methyl-2-methylenefuran-3(2H)-one + NADPH + H+
   NADP+ + 4-Hydroxy-2,5-dimethylfuran-3(2H)-one <=> NADPH + 4-Hydroxy-5-methyl-2-methylenefuran-3(2H)-one + H+  (cytoplasmic)

superpathway of seleno-compound metabolism
1. O-Acetyl-L-serine + Hydrogen selenide <=> L-Selenocysteine + Acetate, EC 2.5.1.47
   O-Acetyl-L-serine + Hydrogen selenide <=> L-Selenocysteine + Acetate  (cytoplasmic)
   Genes: EGW02920_1

NADH repair
1. (6R)-6beta-Hydroxy-1,4,5,6-tetrahydronicotinamide-adenine dinucleotide <=> (6S)-6beta-Hydroxy-1,4,5,6-tetrahydronicotinamide-adenine dinucleotide, EC 5.1.99.6
   (6R)-6beta-Hydroxy-1,4,5,6-tetrahydronicotinamide-adenine dinucleotide <=> (6S)-6beta-Hydroxy-1,4,5,6-tetrahydronicotinamide-adenine dinucleotide  (cytoplasmic)
   Genes: EGW07049_1
2. ATP + (6S)-6beta-Hydroxy-1,4,5,6-tetrahydronicotinamide-adenine dinucleotide <=> ADP + Orthophosphate + NADH, EC 4.2.1.93
   (6S)-6beta-Hydroxy-1,4,5,6-tetrahydronicotinamide-adenine dinucleotide + ATP <=> ADP + Orthophosphate + NADH  (cytoplasmic)
   Genes: EGW03841_1

fatty acid elongation -- saturated
1. (3R)-3-Hydroxyacyl-[acyl-carrier protein] + NADP+ <=> 3-Oxoacyl-[acyl-carrier protein] + NADPH + H+
   NADP+ + (3R)-3-Hydroxyacyl-[acyl-carrier protein] <=> NADPH + 3-Oxoacyl-[acyl-carrier protein] + H+  (cytoplasmic)
2. (3R)-3-Hydroxyacyl-[acyl-carrier protein] + NADP+ <=> 3-Oxoacyl-[acyl-carrier protein] + NADPH + H+, EC 1.1.1.100
   (3R)-3-Hydroxyacyl-[acyl-carrier protein] + NADP+ <=> NADPH + 3-Oxoacyl-[acyl-carrier protein] + H+  (mitochondria)
   Genes: EGW01375_1

Atrazine degradation
1. Urea <=> Cyanamide + H2O, EC 4.2.1.69
   Urea <=> Cyanamide + H2O  (cytoplasmic)
   Genes: EGV93501_1 or EGW05850_1 or I79_000242 or EGV93503_1 or EGV98586_1 or EGV93500_1 or EGV93502_1
2. Urea <=> Cyanamide + H2O, EC 4.2.1.69
   Urea <=> Cyanamide + H2O  (mitochondria)
   Genes: EGV93501_1 or EGV93503_1 or EGW05850_1 or EGV98586_1 or EGV93502_1 or I79_000242 or EGV93500_1

detoxification of reactive carbonyls in chloroplasts
1. Allyl alcohol + NADP+ <=> Acrolein + NADPH + H+, EC 1.1.1.54
   NADP+ + Allyl alcohol <=> NADPH + Acrolein + H+  (cytoplasmic)
   Genes: EGW14053_1 or EGW14052_1 or EGW14051_1

Brassinosteroid biosynthesis
1. Campest-4-en-3-one + NADPH + H+ <=> 5alpha-Campestan-3-one + NADP+, EC 1.3.1.22
   NADPH + Campest-4-en-3-one + H+ <=> NADP+ + 5alpha-Campestan-3-one  (cytoplasmic)
   Genes: EGW11601_1 or EGV91996_1
2. (22S)-22-Hydroxycampest-4-en-3-one + NADPH + H+ <=> 22alpha-Hydroxy-5alpha-campestan-3-one + NADP+, EC 1.3.1.22
   NADPH + (22S)-22-Hydroxycampest-4-en-3-one + H+ <=> 22alpha-Hydroxy-5alpha-campestan-3-one + NADP+  (cytoplasmic)
   Genes: EGV91996_1 or EGW11601_1

Caprolactam degradation
1. epsilon-Caprolactone + H2O <=> 6-Hydroxyhexanoic acid, EC 3.1.1.17, 3.1.1.83
   epsilon-Caprolactone + H2O <=> 6-Hydroxyhexanoic acid  (cytoplasmic)
   Genes: EGV95617_1
2. 6-Hydroxyhexanoic acid + NADP+ <=> Adipate semialdehyde + NADPH + H+, EC 1.1.1.2
   NADP+ + 6-Hydroxyhexanoic acid <=> NADPH + Adipate semialdehyde + H+  (cytoplasmic)
   Genes: EGW14051_1 or EGW14052_1

L-asparagine degradation III (mammalian)
1. N4-(Acetyl-beta-D-glucosaminyl)asparagine + H2O <=> N-Acetyl-beta-D-glucosaminylamine + L-Aspartate, EC 3.5.1.26
   N4-(Acetyl-beta-D-glucosaminyl)asparagine + H2O <=> N-Acetyl-beta-D-glucosaminylamine + L-Aspartate  (extracellular)
   Genes: EGV92246_1
2. N4-(Acetyl-beta-D-glucosaminyl)asparagine + H2O <=> N-Acetyl-beta-D-glucosaminylamine + L-Aspartate
   N4-(Acetyl-beta-D-glucosaminyl)asparagine + H2O <=> L-Aspartate + N-Acetyl-beta-D-glucosaminylamine  (cytoplasmic)

tetrahydropteridine recycling
1. Tetrahydropteridine + NAD+ <=> Dihydropteridine + NADH + H+, EC 1.5.1.34
   NAD+ + Tetrahydropteridine <=> Dihydropteridine + NADH + H+  (cytoplasmic)
   Genes: EGV91699_1
2. Tetrahydropteridine + NADP+ <=> Dihydropteridine + NADPH + H+, EC 1.5.1.34
   NADP+ + Tetrahydropteridine <=> NADPH + Dihydropteridine + H+  (cytoplasmic)
   Genes: EGV91699_1

procollagen hydroxylation and glycosylation
1. Procollagen L-proline + 2-Oxoglutarate + Oxygen <=> Procollagen trans-3-hydroxy-L-proline + Succinate + CO2, EC 1.14.11.7
   Oxygen + 2-Oxoglutarate + Procollagen L-proline <=> Procollagen trans-3-hydroxy-L-proline + Succinate + CO2  (cytoplasmic)
   Genes: I79_000857 or EGW10656_1 or EGV98540_1

backdoor pathway of androgen biosynthesis
1. 5alpha-Androstan-3beta,17beta-diol + NADP+ <=> Dihydrotestosterone + NADPH + H+, EC 1.1.1.210
   5alpha-Androstan-3beta,17beta-diol + NADP+ <=> NADPH + H+ + Dihydrotestosterone  (mitochondria)
   Genes: EGV99045_1 or I79_000025 or I79_000024 or EGW06167_1
2. 5alpha-Androstan-3beta,17beta-diol + NADP+ <=> Dihydrotestosterone + NADPH + H+, EC 1.1.1.210
   5alpha-Androstan-3beta,17beta-diol + NADP+ <=> NADPH + Dihydrotestosterone + H+  (cytoplasmic)
   Genes: I79_000025 or EGW06167_1 or EGV99045_1 or I79_000024

Styrene degradation
1. Acrylic acid + Ammonia <=> Acrylamide + H2O, EC 3.5.1.4
   Ammonia + Acrylic acid <=> Acrylamide + H2O  (cytoplasmic)
   Genes: EGV94571_1

Biosynthesis of ansamycins
1. Aminofructose 6-phosphate + D-Ribose 5-phosphate <=> Iminoerythrose 4-phosphate + Sedoheptulose 7-phosphate, EC 2.2.1.1
   D-Ribose 5-phosphate + Aminofructose 6-phosphate <=> Iminoerythrose 4-phosphate + Sedoheptulose 7-phosphate  (cytoplasmic)
   Genes: EGV92076_1 or EGW00706_1 or EGV93795_1

methanol oxidation to carbon dioxide
1. Formaldehyde + Mycothiol <=> S-(Hydroxymethyl)mycothiol
   Mycothiol + Formaldehyde <=> S-(Hydroxymethyl)mycothiol  (cytoplasmic)

nucleoside and nucleotide degradation (archaea)
1. D-Ribose 1,5-bisphosphate <=> D-Ribulose 1,5-bisphosphate, EC 5.3.1.29
   D-Ribose 1,5-bisphosphate <=> D-Ribulose 1,5-bisphosphate  (nuclear)
   Genes: EGV95877_1
2. D-Ribose 1,5-bisphosphate <=> D-Ribulose 1,5-bisphosphate, EC 5.3.1.29
   D-Ribose 1,5-bisphosphate <=> D-Ribulose 1,5-bisphosphate  (cytoplasmic)
   Genes: EGV95877_1

L-carnitine degradation II
1. Carnitine + NAD+ <=> 3-Dehydrocarnitine + NADH + H+, EC 1.1.1.108
   Carnitine + NAD+ <=> 3-Dehydrocarnitine + NADH + H+  (cytoplasmic)
   Genes: EGV92230_1

di-homo-gamma-linolenate metabolites biosynthesis
1. Alprostadil + NADP+ <=> (13E)-11alpha-Hydroxy-9,15-dioxoprost-13-enoate + NADPH + H+, EC 1.1.1.197
   NADP+ + Alprostadil <=> NADPH + (13E)-11alpha-Hydroxy-9,15-dioxoprost-13-enoate + H+  (cytoplasmic)
   Genes: EGW00853_1 or EGW12588_1 or EGW00848_1 or EGW00854_1 or EGW00847_1 or EGW00850_1 or EGW00851_1 or EGW00852_1 or EGW12318_1

sedoheptulose bisphosphate bypass
1. ATP + Sedoheptulose 7-phosphate <=> ADP + Sedoheptulose 1,7-bisphosphate, EC 2.7.1.11
   Sedoheptulose 7-phosphate + ATP <=> ADP + Sedoheptulose 1,7-bisphosphate  (cytoplasmic)
   Genes: EGW14135_1 or EGV98054_1 or I79_000029

L-glutamate degradation V (via hydroxyglutarate)
1. 2-Hydroxyglutarate + NAD+ <=> 2-Oxoglutarate + NADH + H+, EC 1.1.1.95
   NAD+ + 2-Hydroxyglutarate <=> H+ + NADH + 2-Oxoglutarate  (nuclear)
   Genes: EGV99337_1
2. 2-Hydroxyglutarate + NAD+ <=> 2-Oxoglutarate + NADH + H+
   NAD+ + 2-Hydroxyglutarate <=> NADH + 2-Oxoglutarate + H+  (cytoplasmic)

superpathway of glycosphingolipids biosynthesis
1. UDP-alpha-D-galactose + N-Acetyl-beta-D-glucosaminyl-(1->3)-beta-D-galactosyl-(1->4)-beta-D-glucosyl-(1<->1)-ceramide <=> UDP + 1,3-beta-D-Galactosyl-N-acetyl-D-glucosaminyl-1,3-beta-D-galactosyl-1,4-D-glucosylceramide, EC 2.4.1.86
   N-Acetyl-beta-D-glucosaminyl-(1->3)-beta-D-galactosyl-(1->4)-beta-D-glucosyl-(1<->1)-ceramide + UDP-alpha-D-galactose <=> UDP + 1,3-beta-D-Galactosyl-N-acetyl-D-glucosaminyl-1,3-beta-D-galactosyl-1,4-D-glucosylceramide  (cytoplasmic)
   Genes: EGW02039_1 or EGW11225_1 or EGV99836_1 or EGW12928_1 or EGW13312_1

starch degradation III
1. Amylose + Orthophosphate <=> Amylose + D-Glucose 1-phosphate, EC 2.4.1.1
   Orthophosphate <=> D-Glucose 1-phosphate  (cytoplasmic)
   Genes: EGW14838_1 or EGW06873_1 or EGW10704_1 or EGW15019_1
2. Amylose + Orthophosphate <=> Amylose + D-Glucose 1-phosphate, EC 2.4.1.1
   Orthophosphate <=> D-Glucose 1-phosphate  (nuclear)
   Genes: EGW15019_1 or EGW06873_1 or EGW10704_1 or EGW14838_1

superpathway of chorismate metabolism
1. GTP + H2O <=> 7,8-Dihydroneopterin 3'-triphosphate + Formate, EC 3.5.4.16
   GTP + H2O <=> 7,8-Dihydroneopterin 3'-triphosphate + Formate  (cytoplasmic)
   Genes: EGW09436_1
2. GTP + H2O <=> 7,8-Dihydroneopterin 3'-triphosphate + Formate, EC 3.5.4.16
   H2O + GTP <=> Formate + 7,8-Dihydroneopterin 3'-triphosphate  (nuclear)
   Genes: EGW09436_1

superpathway of ergosterol biosynthesis I
1. 2 trans,trans-Farnesyl diphosphate + NADPH + H+ <=> Squalene + 2 Diphosphate + NADP+, EC 2.5.1.21
   NADPH + 2 trans,trans-Farnesyl diphosphate + H+ <=> Squalene + NADP+ + 2 Diphosphate  (cytoplasmic)
   Genes: EGW10357_1

Flavone and flavonol biosynthesis
1. Luteolin 7-O-[beta-D-glucuronosyl-(1->2)-beta-D-glucuronide]-4'-O-beta-D-glucuronide + H2O <=> Luteolin 7-O-[beta-D-glucuronosyl-(1->2)-beta-D-glucuronide] + D-Glucuronate, EC 3.2.1.31
   Luteolin 7-O-[beta-D-glucuronosyl-(1->2)-beta-D-glucuronide]-4'-O-beta-D-glucuronide + H2O <=> D-Glucuronate + Luteolin 7-O-[beta-D-glucuronosyl-(1->2)-beta-D-glucuronide]  (cytoplasmic)
   Genes: EGW12667_1

methylaspartate cycle
1. L-Malyl-CoA + H2O <=> (S)-Malate + CoA
   L-Malyl-CoA + H2O <=> (S)-Malate + CoA  (cytoplasmic)
2. L-Malyl-CoA + H2O <=> (S)-Malate + CoA, EC 3.1.2.30
   H2O + L-Malyl-CoA <=> (S)-Malate + CoA  (mitochondria)
   Genes: EGW09364_1

aminopropanol phosphate biosynthesis II
1. Aminoacetone + CO2 <=> L-2-Amino-3-oxobutanoic acid, EC 1.1.1.381
   Aminoacetone + CO2 <=> L-2-Amino-3-oxobutanoic acid  (cytoplasmic)

UREA CYCLE
1. 2 ATP + HCO3- + Ammonia <=> 2 ADP + Orthophosphate + Carbamoyl phosphate, EC 6.3.5.5
   Ammonia + 2 ATP + HCO3- <=> 2 ADP + Orthophosphate + Carbamoyl phosphate  (cytoplasmic)
   Genes: EGV95871_1 or EGV91942_1

o-diquinones biosynthesis
1. Oxygen + 2 Catechol <=> 2 o-Benzoquinone + 2 H2O, EC 1.10.3.1
   Oxygen + 2 Catechol <=> 2 o-Benzoquinone + 2 H2O  (cytoplasmic)

Glycosaminoglycan biosynthesis - chondroitin sulfate / dermatan sulfate
1. Chondroitin <=> Dermatan, EC 5.1.3.19
   Chondroitin <=> Dermatan  (cytoplasmic)
   Genes: EGV93849_1

1,2-propanediol biosynthesis from lactate (engineered)
1. Propane-1,2-diol + NADP+ <=> Lactaldehyde + NADPH + H+, EC 1.1.1.21
   NADP+ + Propane-1,2-diol <=> NADPH + Lactaldehyde + H+  (cytoplasmic)
   Genes: EGV94590_1 or I79_000026 or EGV98808_1 or EGW14053_1 or EGW01393_1

echinatin biosynthesis
1. Liquiritigenin + [Reduced NADPH---hemoprotein reductase] + Oxygen <=> Licodione + [Oxidized NADPH---hemoprotein reductase] + H2O, EC 1.14.14.162
   Oxygen + Liquiritigenin + [Reduced NADPH---hemoprotein reductase] <=> [Oxidized NADPH---hemoprotein reductase] + Licodione + H2O  (cytoplasmic)

erythro-tetrahydrobiopterin biosynthesis I
1. Tetrahydrobiopterin + 2 NADP+ <=> 6-Pyruvoyltetrahydropterin + 2 NADPH + 2 H+, EC 1.1.1.153
   2 NADP+ + Tetrahydrobiopterin <=> 6-Pyruvoyltetrahydropterin + 2 NADPH + 2 H+  (cytoplasmic)
   Genes: EGW02924_1 or EGV95750_1
2. Tetrahydrobiopterin + 2 NADP+ <=> 6-Pyruvoyltetrahydropterin + 2 NADPH + 2 H+, EC 1.1.1.153
   Tetrahydrobiopterin + 2 NADP+ <=> 2 H+ + 6-Pyruvoyltetrahydropterin + 2 NADPH  (nuclear)
   Genes: EGW02924_1 or EGV95750_1

Biosynthesis of type II polyketide products
1. Tetrangomycin <=> Tetrangulol + H2O
   Tetrangomycin <=> Tetrangulol + H2O  (cytoplasmic)

Lysine biosynthesis
1. (2R,3R)-3-Methylglutamyl-5-semialdehyde-N6-lysine <=> L-Pyrrolysine + H2O
   (2R,3R)-3-Methylglutamyl-5-semialdehyde-N6-lysine <=> H2O + L-Pyrrolysine  (cytoplasmic)
2. N6-(L-1,3-Dicarboxypropyl)-L-lysine + NADP+ + H2O <=> L-Glutamate + L-2-Aminoadipate 6-semialdehyde + NADPH + H+, EC 1.5.1.10
   N6-(L-1,3-Dicarboxypropyl)-L-lysine + NADP+ + H2O <=> NADPH + L-Glutamate + L-2-Aminoadipate 6-semialdehyde + H+  (cytoplasmic)
   Genes: EGW06535_1

gluconeogenesis III
1. D-Glucose 6-phosphate + H2O <=> D-Glucose + Orthophosphate, EC 3.1.3.9, 3.1.3.58
   D-Glucose 6-phosphate + H2O <=> D-Glucose + Orthophosphate  (cytoplasmic)
   Genes: EGW08068_1 or I79_001234 or EGW08171_1

alliin metabolism
1. Dehydroalanine + H2O <=> Pyruvate + Ammonia
   Dehydroalanine + H2O <=> Ammonia + Pyruvate  (cytoplasmic)

conversion of succinate to propanoate
1. Methylmalonyl-CoA <=> Propanoyl-CoA + CO2, EC 4.1.1.9
   Methylmalonyl-CoA <=> Propanoyl-CoA + CO2  (cytoplasmic)
   Genes: I79_000281

Fluorobenzoate degradation
1. O-Acetyl-L-homoserine + L-Selenocysteine <=> L-Selenocystathionine + Acetate, EC 2.5.1.48
   L-Selenocysteine + O-Acetyl-L-homoserine <=> Acetate + L-Selenocystathionine  (cytoplasmic)
   Genes: EGW06584_1

glycolysis V (Pyrococcus)
1. ADP + D-Glucose <=> AMP + D-Glucose 6-phosphate, EC 2.7.1.147
   D-Glucose + ADP <=> AMP + D-Glucose 6-phosphate  (cytoplasmic)
   Genes: EGW02121_1

formaldehyde oxidation II (glutathione-dependent)
1. S-(Hydroxymethyl)glutathione + NADP+ <=> S-Formylglutathione + NADPH + H+, EC 1.1.1.284
   NADP+ + S-(Hydroxymethyl)glutathione <=> NADPH + S-Formylglutathione + H+  (cytoplasmic)
   Genes: EGV91949_1 or EGW12439_1

NADPH repair (prokaryotes)
1. (6R)-6beta-Hydroxy-1,4,5,6-tetrahydronicotinamide-adenine dinucleotide phosphate <=> (6S)-6beta-Hydroxy-1,4,5,6-tetrahydronicotinamide-adenine dinucleotide phosphate, EC 5.1.99.6
   (6R)-6beta-Hydroxy-1,4,5,6-tetrahydronicotinamide-adenine dinucleotide phosphate <=> (6S)-6beta-Hydroxy-1,4,5,6-tetrahydronicotinamide-adenine dinucleotide phosphate  (cytoplasmic)
   Genes: EGW07049_1